Lactobacillus fermentum strain VRI-003 (Tjmoutinho/Lactobacillus): Thiamine metabolism
Organism: Limosilactobacillus fermentum
8 reactions and 10 genes.
The model file names no subsystems; reactions are grouped by the subsystem or pathway that their identifiers have in BiGG, VMH, KEGG or MetaCyc, so a group may be only a fragment of its pathway.

1. ATP:thiamine diphosphotransferase, EC 2.7.6.2
   ATP + Thiamin ⇌ AMP + TPP + H+  (cytosol)
   Genes: 1613_._132_._peg_._1362

2. ATP:thiamin-phosphate phosphotransferase, EC 2.7.4.16
   ATP + H+ + Thiamine phosphate ⇌ ADP + TPP  (cytosol)
   Genes: 1613_._132_._peg_._1295

3. Thiamin hydrolase, EC 3.5.99.2
   H2O + Thiamin → H+ + Toxopyrimidine + 4-Methyl-5--2-hydroxyethyl-thiazole  (cytosol)
   Genes: 1613_._132_._peg_._383 or 1613_._132_._peg_._384

4. ATP:4-amino-5-hydroxymethyl-2-methylpyrimidine 5-phosphotransferase, EC 2.7.1.49
   ATP + Toxopyrimidine ⇌ ADP + H+ + 4-Amino-5-phosphomethyl-2-methylpyrimidine  (cytosol)
   Genes: 1613_._132_._peg_._832 or 1613_._132_._peg_._834

5. ATP:4-amino-2-methyl-5-phosphomethylpyrimidine phosphotransferase, EC 2.7.4.7
   ATP + H+ + 4-Amino-5-phosphomethyl-2-methylpyrimidine ⇌ ADP + 4-Amino-2-methyl-5-diphosphomethylpyrimidine  (cytosol)
   Genes: 1613_._132_._peg_._832 or 1613_._132_._peg_._834

6. 2-methyl-4-amino-5-hydroxymethylpyrimidine-diphosphate:4-methyl-5-(2-phosphoethyl)-thiazole 2-methyl-4-aminopyridine-5-methenyltransferase, EC 2.5.1.3
   4-Methyl-5--2-phosphoethyl-thiazole + 4-Amino-2-methyl-5-diphosphomethylpyrimidine ⇌ PPi + Thiamine phosphate  (cytosol)
   Genes: 1613_._132_._peg_._833

7. ATP:4-methyl-5-(2-hydroxyethyl)-thiazole 2-phosphotransferase, EC 2.7.1.50
   ATP + 4-Methyl-5--2-hydroxyethyl-thiazole ⇌ ADP + H+ + 4-Methyl-5--2-phosphoethyl-thiazole  (cytosol)
   Genes: 1613_._132_._peg_._835

8. 1-Deoxy-D-xylulose-5-phosphate pyruvate-lyase (carboxylating), EC 2.2.1.7
   Pyruvate + H+ + Glyceraldehyde3-phosphate → CO2 + 1-deoxy-D-xylulose5-phosphate  (cytosol)
   Genes: 1613_._132_._peg_._1091 or 1613_._132_._peg_._1822

Genes: 1613_._132_._peg_._833, 1613_._132_._peg_._832, 1613_._132_._peg_._834, 1613_._132_._peg_._1362, 1613_._132_._peg_._383, 1613_._132_._peg_._384, 1613_._132_._peg_._1091, 1613_._132_._peg_._1822, 1613_._132_._peg_._835, 1613_._132_._peg_._1295